1177574.116 (emmamglass/ProbioticsAndWomensHealth): Nitrogen metabolism
Organism: Prevotella jejuni
4 reactions and 12 genes.
The model file names no subsystems; reactions are grouped by the subsystem or pathway that their identifiers have in BiGG, VMH, KEGG or MetaCyc, so a group may be only a fragment of its pathway.
Identifiers like pje:CRM71_04690 are KEGG genes, often of other species, which seem to stand in for this genome's matching genes.

reaction | equation | compartment | EC | gene rule | PMID
ATP:carbamate phosphotransferase | Carbamate + ATP ⇌ ADP + Carbamoylphosphate | cytosol | 2.7.2.2 | pje:CRM71_04690 or haxi:HAALTHF_04080n or ctc:CTC_01706 or pje:CRM71_04695 | -
Hydroxylamine Reductase (Nadh) | Hydroxylamine + NADH + 2 H+ → H2O + NAD + NH3 | cytosol | 1.7.1.10, 1.7.99.1 | mew:MSWAN_2151 or pje:CRM71_10145 | -
ammonia:ferricytochrome-c oxidoreductase | 2 H2O + NH3 + 6 Cytochrome c3+ ⇌ Nitrite + 7 H+ + 6 Cytochrome c2+ | cytosol | 1.7.2.2 | pje:CRM71_04000 or eic:NT01EI_3158 or pje:CRM71_03995 or adp:NCTC12871_01190 | -
reduced ferredoxin:dinitrogen oxidoreductase (ATP-hydrolysing) | N2 + 16 H2O + 16 ATP + 8 Reducedferredoxin ⇌ 16 ADP + 16 Phosphate + 2 NH3 + 6 H+ + 8 Oxidizedferredoxin + H2 | cytosol | 1.18.6.1 | cki:Calkr_1798 or kor:AWR26_13280 | -